# Cardiolipin Biosynthesis CL(i-12:0/a-13:0/i-14:0/a-15:0) (SMP0049591, PW050499)

Organism: Homo sapiens
Category: Disease

## Description
Cardiolipin (CL) is an important component of the inner mitochondrial membrane where it constitutes about 20% of the total lipid composition. It is essential for the optimal function of numerous enzymes that are involved in mitochondrial energy metabolism. (Wikipedia) Cardiolipin biosynthesis occurs mainly in the mitochondria, but there also exists an alternative synthesis route for CDP-diacylglycerol that takes place in the endoplasmic reticulum. This second route may supplement this pathway. All membrane-localized enzymes are coloured dark green in the image. First, dihydroxyacetone phosphate (or glycerone phosphate) from glycolysis is used by the cytosolic enzyme glycerol-3-phosphate dehydrogenase [NAD(+)] to synthesize sn-glycerol 3-phosphate. Second, the mitochondrial outer membrane enzyme glycerol-3-phosphate acyltransferase esterifies an acyl-group to the sn-1 position of sn-glycerol 3-phosphate to form 1-acyl-sn-glycerol 3-phosphate (lysophosphatidic acid or LPA). Third, the enzyme 1-acyl-sn-glycerol-3-phosphate acyltransferase converts LPA into phosphatidic acid (PA or 1,2-diacyl-sn-glycerol 3-phosphate) by esterifying an acyl-group to the sn-2 position of the glycerol backbone. PA is then transferred to the inner mitochondrial membrane to continue cardiolipin synthesis. Fourth, magnesium-dependent phosphatidate cytidylyltransferase catalyzes the conversion of PA into CDP-diacylglycerol. Fifth, CDP-diacylglycerol--glycerol-3-phosphate 3-phosphatidyltransferase synthesizes phosphatidylglycerophosphate (PGP). Sixth, phosphatidylglycerophosphatase and protein-tyrosine phosphatase dephosphorylates PGP to form phosphatidylglycerol (PG). Last, cardiolipin synthase catalyzes the synthesis of cardiolipin by transferring a phosphatidyl group from a second CDP-diacylglycerol to PG. It requires a divalent metal cation cofactor. Newly synthesized cardiolipins undergo remodeling, a process carried out by the enzyme tafazzin. A mutated tafazzin gene disrupts this post-synthetic remodeling and causes Barth syndrome (BTHS), an X-linked human disease (PMID: 16973164). BTHS patients seem to lack acyl specificity and consequently, many potential cardiolipin species can exist (PMID: 16226238).

## Steps
1. NADH + Dihydroxyacetone phosphate + Hydrogen Ion => NAD + Glycerol 3-phosphate; catalysed by Glycerol-3-phosphate dehydrogenase [NAD(+)], cytoplasmic (GPD1)
2. Isododecanoyl-CoA + Glycerol 3-phosphate => Coenzyme A + LPA(i-12:0/0:0); catalysed by Glycerol-3-phosphate acyltransferase 1, mitochondrial (GPAM)
3. LPA(i-12:0/0:0) + Anteisotridecanoyl-CoA => Coenzyme A + PA(i-12:0/a-13:0); catalysed by 1-acyl-sn-glycerol-3-phosphate acyltransferase epsilon (AGPAT5)
4. Cytidine triphosphate + PA(i-12:0/a-13:0) => CDP-DG(i-12:0/a-13:0) + Pyrophosphate; catalysed by Phosphatidate cytidylyltransferase 2 (CDS2); EC 2.7.7.41
5. CDP-DG(i-12:0/a-13:0) + Glycerol 3-phosphate => Cytidine monophosphate + PGP(i-12:0/a-13:0); catalysed by CDP-diacylglycerol--glycerol-3-phosphate 3-phosphatidyltransferase, mitochondrial (PGS1); EC 2.7.8.5
6. Water + PGP(i-12:0/a-13:0) => PG(i-12:0/a-13:0) + Phosphate; catalysed by Phosphatidylglycerophosphatase and protein-tyrosine phosphatase 1 (PTPMT1)
7. CDP-DG(i-14:0/a-15:0) + PG(i-12:0/a-13:0) => Cytidine monophosphate + CL(i-12:0/a-13:0/i-14:0/a-15:0); catalysed by Cardiolipin synthase (CRLS1)

## Linked pathways
Glycolysis via Dihydroxyacetone phosphate

## Proteins
Phosphatidate cytidylyltransferase 2 (CDS2, O95674); Cardiolipin synthase (CRLS1, Q9UJA2); CDP-diacylglycerol--glycerol-3-phosphate 3-phosphatidyltransferase, mitochondrial (PGS1, Q32NB8); Glycerol-3-phosphate acyltransferase 1, mitochondrial (GPAM, Q9HCL2); Glycerol-3-phosphate dehydrogenase [NAD(+)], cytoplasmic (GPD1, P21695); Phosphatidylglycerophosphatase and protein-tyrosine phosphatase 1 (PTPMT1, Q8WUK0); 1-acyl-sn-glycerol-3-phosphate acyltransferase epsilon (AGPAT5, Q9NUQ2)

## Metabolites
Anteisotridecanoyl-CoA; CDP-DG(i-12:0/a-13:0); CDP-DG(i-14:0/a-15:0); CL(i-12:0/a-13:0/i-14:0/a-15:0); Coenzyme A; Cytidine monophosphate; Cytidine triphosphate; Dihydroxyacetone phosphate; Glycerol 3-phosphate; Hydrogen Ion; Isododecanoyl-CoA; LPA(i-12:0/0:0); NAD; NADH; PA(i-12:0/a-13:0); PG(i-12:0/a-13:0); PGP(i-12:0/a-13:0); Phosphate; Pyrophosphate; Water

## References
PMID 16678169, PMID 21173190, PMID 22409430, PMID 18238778, PMID 16460752, PMID 24549054, PMID 7772607, PMID 14702039, PMID 17974005